blankName (saracardoso/Metabolic_Models): Linoleate metabolism
Organism: Homo sapiens
29 reactions and 61 genes.

1. MAR02439, EC 1.13.11.45
   linoleate + O2 -> 11-HpODE  (cytosol)
   Evidence: PMID 11686005

2. MAR02440, EC 1.13.11.12, 1.13.11.33
   linoleate + O2 -> 13(S)-HPODE  (cytosol)
   Genes: ALOX15 or ALOX15B

3. MAR02441, EC 1.11.1.9
   13(S)-HPODE + H+ + NADPH -> 13(S)-HODE + H2O + NADP+  (cytosol)
   Genes: GPX7 or PRDX6 or GPX8 or GPX4 or GPX2 or GPX6 or GPX3 or GPX5 or GPX1

4. MAR02442
   13(S)-HPODE + H2O <-> 4-hydroperoxy-2-nonenal + nonanoic acid  (cytosol)
   Evidence: PMID 11408659, 11686005

5. MAR02453
   4-hydroperoxy-2-nonenal <-> 4-oxo-2-nonenal + H2O  (cytosol)
   Evidence: PMID 11408659, 11686005

6. MAR02451
   1-hydroperoxy-8-carboxyoctyl-3,4-epoxynon-(2E)-enyl-ether <-> 4-oxo-2-nonenal + azelaic acid + 3 H+  (cytosol)
   Evidence: PMID 11686005, 11408659

7. MAR02452
   1-hydroperoxy-8-carboxyoctyl-3,4-epoxynon-(2E)-enyl-ether <-> 3,4-epoxynonanal + azelaic acid + H+  (cytosol)
   Evidence: PMID 11686005, 11408659

8. MAR02454
   3,4-epoxynonanal <-> 4-hydroxy-2-nonenal  (cytosol)
   Evidence: PMID 11686005, 11408659

9. MAR02443
   13(S)-HPODE + ferricytochrome C + H+ <-> 13-oxy-radical-octadecadienoate + ferrocytochrome C + H2O  (cytosol)

10. MAR02445
   12,13-epoxylinoleic acid-radical <-> 13-oxy-radical-octadecadienoate  (cytosol)
   Evidence: PMID 11742529

11. MAR02447
   12,13-epoxy-9-alkoxy-(10E)-octadecenoate + ferricytochrome C + H2O <-> 12,13-epoxy-9-hydroperoxy-(10E)-octadecenoate + ferrocytochrome C + H+  (cytosol)

12. MAR02446
   12,13-epoxy-9-hydroperoxy-(10E)-octadecenoate + monodehydroascorbate <-> 12,13-epoxylinoleic acid-radical + ascorbate + O2  (cytosol)
   Evidence: PMID 11742529

13. MAR02455, EC 1.14.14.1
   H+ + linoleate + NADPH + O2 -> 9(10)-EpOME + H2O + NADP+  (cytosol)
   Genes: CYP3A43 or CYP2D6 or CYP3A5 or CYP2C18 or CYP2E1 or CYP2J2 or CYP19A1 or CYP1B1 or CYP2C9 or CYP2C8 or CYP1A1 or CYP1A2 or CYP4B1 or CYP2U1 or CYP3A4 or CYP3A7 or CYP2C19 or CYP2S1 or CYP4F11 or CYP4Z1 or CYP4F12 or CYP4X1 or CYP4F8 or CYP2B6 or CYP2F1 or CYP2A13 or CYP2A7 or CYP2A6

14. MAR02459, EC 3.3.2.9, 3.3.2.10
   9(10)-EpOME + H2O <-> 9,10-hydroxyoctadec-12(Z)-enoate  (cytosol)
   Genes: EPHX2 or EPHX1
   Evidence: PMID 10933884

15. MAR02463, EC 2.4.1.17
   10-hydroxy-octadec-(12Z)-enoate-9-beta-D-glucuronide + H+ + UDP <-> 9,10-hydroxyoctadec-12(Z)-enoate + UDP-glucuronate  (cytosol)
   Genes: UGT2B10 or UGT2A3 or UGT2B28 or UGT3A1 or UGT2B4 or UGT1A6 or UGT3A2 or UGT2B7 or UGT2A1 or UGT2B15 or UGT2B17 or UGT2B11 or UGT1A5 or UGT1A9 or UGT1A1 or UGT1A8 or UGT1A10 or UGT1A3 or UGT1A7 or UGT1A4
   Evidence: PMID 10933884

16. MAR02467, EC 2.4.1.17
   12,13-hydroxyoctadec-9(z)-enoate + UDP-glucuronate <-> 12-hydroxy-13-O-D-glucuronoside-octadec-(9Z)-enoate + H+ + UDP  (cytosol)
   Genes: UGT2B10 or UGT2A3 or UGT2B28 or UGT3A1 or UGT2B4 or UGT1A6 or UGT3A2 or UGT2B7 or UGT2A1 or UGT2B15 or UGT2B17 or UGT2B11 or UGT1A5 or UGT1A9 or UGT1A1 or UGT1A8 or UGT1A10 or UGT1A3 or UGT1A7 or UGT1A4
   Evidence: PMID 10933884

17. MAR02469, EC 2.4.1.17
   12,13-hydroxyoctadec-9(z)-enoate + UDP-glucuronate <-> 12-O-D-glucuronoside-13-hydroxyoctadec-(9Z)-enoate + H+ + UDP  (cytosol)
   Genes: UGT2B10 or UGT2A3 or UGT2B28 or UGT3A1 or UGT2B4 or UGT1A6 or UGT3A2 or UGT2B7 or UGT2A1 or UGT2B15 or UGT2B17 or UGT2B11 or UGT1A5 or UGT1A9 or UGT1A1 or UGT1A8 or UGT1A10 or UGT1A3 or UGT1A7 or UGT1A4
   Evidence: PMID 10933884

18. MAR02456, EC 1.14.14.1
   H+ + linoleate + NADPH + O2 -> 9(10)-EpOME + H2O + NADP+  (endoplasmic reticulum)
   Genes: CYP3A43 or CYP2D6 or CYP3A5 or CYP2C18 or CYP2E1 or CYP2J2 or CYP19A1 or CYP1B1 or CYP2C9 or CYP2C8 or CYP1A1 or CYP1A2 or CYP4B1 or CYP2U1 or CYP3A4 or CYP3A7 or CYP2C19 or CYP2S1 or CYP4F11 or CYP4Z1 or CYP4F12 or CYP4X1 or CYP4F8 or CYP2B6 or CYP2F1 or CYP2A13 or CYP2A7 or CYP2A6

19. MAR02460, EC 3.3.2.9, 3.3.2.10
   9(10)-EpOME + H2O <-> 9,10-hydroxyoctadec-12(Z)-enoate  (endoplasmic reticulum)
   Genes: EPHX2 or EPHX1
   Evidence: PMID 10933884

20. MAR02464, EC 2.4.1.17
   9,10-hydroxyoctadec-12(Z)-enoate + UDP-glucuronate -> 10-hydroxy-octadec-(12Z)-enoate-9-beta-D-glucuronide + H+ + UDP  (endoplasmic reticulum)
   Genes: UGT2B10 or UGT2A3 or UGT2B28 or UGT3A1 or UGT2B4 or UGT1A6 or UGT3A2 or UGT2B7 or UGT2A1 or UGT2B15 or UGT2B17 or UGT2B11 or UGT1A5 or UGT1A9 or UGT1A1 or UGT1A8 or UGT1A10 or UGT1A3 or UGT1A7 or UGT1A4
   Evidence: PMID 10933884

21. MAR02457, EC 1.14.14.1
   H+ + linoleate + NADPH + O2 -> 12(13)-EpOME + H2O + NADP+  (cytosol)
   Genes: CYP3A43 or CYP2D6 or CYP3A5 or CYP2C18 or CYP2E1 or CYP2J2 or CYP19A1 or CYP1B1 or CYP2C9 or CYP2C8 or CYP1A1 or CYP1A2 or CYP4B1 or CYP2U1 or CYP3A4 or CYP3A7 or CYP2C19 or CYP2S1 or CYP4F11 or CYP4Z1 or CYP4F12 or CYP4X1 or CYP4F8 or CYP2B6 or CYP2F1 or CYP2A13 or CYP2A7 or CYP2A6

22. MAR02465, EC 3.3.2.9, 3.3.2.10
   12(13)-EpOME + H2O <-> 12,13-hydroxyoctadec-9(z)-enoate  (cytosol)
   Genes: EPHX2 or EPHX1
   Evidence: PMID 10933884

23. MAR02458, EC 1.14.14.1
   H+ + linoleate + NADPH + O2 -> 12(13)-EpOME + H2O + NADP+  (endoplasmic reticulum)
   Genes: CYP3A43 or CYP2D6 or CYP3A5 or CYP2C18 or CYP2E1 or CYP2J2 or CYP19A1 or CYP1B1 or CYP2C9 or CYP2C8 or CYP1A1 or CYP1A2 or CYP4B1 or CYP2U1 or CYP3A4 or CYP3A7 or CYP2C19 or CYP2S1 or CYP4F11 or CYP4Z1 or CYP4F12 or CYP4X1 or CYP4F8 or CYP2B6 or CYP2F1 or CYP2A13 or CYP2A7 or CYP2A6

24. MAR02466, EC 3.3.2.9, 3.3.2.10
   12(13)-EpOME + H2O <-> 12,13-hydroxyoctadec-9(z)-enoate  (endoplasmic reticulum)
   Genes: EPHX2 or EPHX1
   Evidence: PMID 10933884

25. MAR02468, EC 2.4.1.17
   12,13-hydroxyoctadec-9(z)-enoate + UDP-glucuronate -> 12-hydroxy-13-O-D-glucuronoside-octadec-(9Z)-enoate + H+ + UDP  (endoplasmic reticulum)
   Genes: UGT2B10 or UGT2A3 or UGT2B28 or UGT3A1 or UGT2B4 or UGT1A6 or UGT3A2 or UGT2B7 or UGT2A1 or UGT2B15 or UGT2B17 or UGT2B11 or UGT1A5 or UGT1A9 or UGT1A1 or UGT1A8 or UGT1A10 or UGT1A3 or UGT1A7 or UGT1A4
   Evidence: PMID 10933884

26. MAR02470, EC 2.4.1.17
   12,13-hydroxyoctadec-9(z)-enoate + UDP-glucuronate -> 12-O-D-glucuronoside-13-hydroxyoctadec-(9Z)-enoate + H+ + UDP  (endoplasmic reticulum)
   Genes: UGT2B10 or UGT2A3 or UGT2B28 or UGT3A1 or UGT2B4 or UGT1A6 or UGT3A2 or UGT2B7 or UGT2A1 or UGT2B15 or UGT2B17 or UGT2B11 or UGT1A5 or UGT1A9 or UGT1A1 or UGT1A8 or UGT1A10 or UGT1A3 or UGT1A7 or UGT1A4
   Evidence: PMID 10933884

27. MAR02449
   12,13-epoxy-9-alkoxy-(10E)-octadecenoate + H2O -> 9,10-12,13-diepoxy-octadecanoate + hydroxide  (cytosol)
   Evidence: PMID 11686005, 11408659

28. MAR02450
   9,10-12,13-diepoxy-octadecanoate + O2 -> 1-hydroperoxy-8-carboxyoctyl-3,4-epoxynon-(2E)-enyl-ether  (cytosol)
   Evidence: PMID 11686005, 11408659

29. RE3410C, EC 4.2.1.17
   9,10-12,13-diepoxy-octadecanoate -> 12,13-epoxy-9-alkoxy-(10E)-octadecenoate + H+  (cytosol)
   Evidence: PMID 11408659, 11686005 Closed in the default model.

Genes: ALOX15, ALOX15B, GPX7, PRDX6, GPX8, GPX4, GPX2, GPX6, GPX3, GPX5, GPX1, CYP3A43, CYP2D6, CYP3A5, CYP2C18, CYP2E1, CYP2J2, CYP19A1, CYP1B1, CYP2C9, CYP2C8, CYP1A1, CYP1A2, CYP4B1, CYP2U1, CYP3A4, CYP3A7, CYP2C19, CYP2S1, CYP4F11, CYP4Z1, CYP4F12, CYP4X1, CYP4F8, CYP2B6, CYP2F1, CYP2A13, CYP2A7, CYP2A6, EPHX2, EPHX1, UGT2B10, UGT2A3, UGT2B28, UGT3A1, UGT2B4, UGT1A6, UGT3A2, UGT2B7, UGT2A1, UGT2B15, UGT2B17, UGT2B11, UGT1A5, UGT1A9, UGT1A1, UGT1A8, UGT1A10, UGT1A3, UGT1A7, UGT1A4